Phenylalanine metabolism in Chlamydia pneumoniae TW-183
Subsystem of 182082.4 (emmamglass/ProbioticsAndWomensHealth), a genome-scale metabolic model of Chlamydia pneumoniae TW-183. It holds 5 reactions and 4 genes.
The model file names no subsystems; reactions are grouped by the subsystem or pathway that their identifiers have in BiGG, VMH, KEGG or MetaCyc, so a group may be only a fragment of its pathway.
Identifiers like noa:BKM31_19955 are KEGG genes, often of other species, which seem to stand in for this genome's matching genes.

1. 3-(3-Hydroxyphenyl)Propanoate,Nadh:Oxygen Oxidoreductase (2-Hydroxylating), EC 1.14.13.127
   NADH + O2 + Dihydro-3-coumaric acid + H+ -> NAD + 2,3-Dihydroxyphenylpropanoate + H2O  (cytosol)
   Genes: noa:BKM31_19955

2. (2E)-3-(3-Hydroxyphenyl)Prop-2-Enoate,Nadh:Oxygen Oxidoreductase (2-Hydroxylating), EC 1.14.13.127
   3-Coumaric acid + NADH + O2 + H+ -> 2,3-dihydroxicinnamic acid + H2O + NAD  (cytosol)
   Genes: noa:BKM31_19955

3. Phenylalanine Transaminase, EC 2.6.1.1, 2.6.1.5, 2.6.1.57
   L-Glutamate + Phenylpyruvate <-> 2-Oxoglutarate + L-Phenylalanine  (cytosol)
   Genes: cpn:CPn0740

4. L-Phenylalanine,Tetrahydrobiopterin:Oxygen Oxidoreductase (4-Hydroxylating), EC 1.14.16.1
   Tetrahydrobiopterin + O2 + L-Phenylalanine -> L-Tyrosine + Dihydrobiopterin + H2O  (cytosol)
   Genes: ccz:CCALI_01261

5. 2-phenylacetamide amidohydrolase, EC 3.5.1.4
   2-Phenylacetamide + H2O + H+ <-> PACT + NH3  (cytosol)
   Genes: lagg:B0E33_10030

Genes: noa:BKM31_19955, ccz:CCALI_01261, cpn:CPn0740, lagg:B0E33_10030